One subsystem of R_intestinalis_L182 (cumbof/muODE), a genome-scale metabolic model of an organism or community that the file does not name: 44 reactions and 1 gene.

reaction | equation | compartment | EC | gene rule | PMID
(3R)-3-Hydroxybutanoyl-[acyl-carrier-protein] hydro-lyase | (R)-3-Hydroxybutanoyl-[acyl-carrier protein] -> H2O + But-2-enoyl-[acyl-carrier protein] | cytosol | 4.2.1.59 | - | -
3-hydroxyacyl-[acyl-carrier-protein] dehydratase (n-C4:0) | (R)-3-Hydroxyacyl-[acyl-carrier protein] <-> H2O + But-2-enoyl-[acyl-carrier protein] | cytosol | 4.2.1.59 | - | -
(3R)-3-Hydroxybutanoyl-[acyl-carrier-protein] hydro-lyase | D-3-Hydroxyhexanoyl-[acp] <-> H2O + (2E)-Hexenoyl-[acp] | cytosol | 2.3.1.85, 2.3.1.86 | LR027880_1_312 | -
(3R)-3-Hydroxypalmitoyl-[acyl-carrier-protein] hydro-lyase | R-3-hydroxypalmitoyl-acyl-carrierprotein- <-> H2O + (2E)-Hexadecenoyl-[acp] | cytosol | 2.3.1.85, 2.3.1.86 | LR027880_1_312 | -
(3R)-3-Hydroxybutanoyl-[acyl-carrier-protein] hydro-lyase | (R)-3-Hydroxyoctanoyl-[acyl-carrier protein] -> H2O + (2E)-Octenoyl-[acp] | cytosol | 2.3.1.85, 2.3.1.86 | LR027880_1_312 | -
(3R)-3-Hydroxypalmitoyl-[acyl-carrier-protein] hydro-lyase | HMA <-> H2O + (2E)-Tetradecenoyl-[acp] | cytosol | 2.3.1.85, 2.3.1.86 | LR027880_1_312 | -
(3R)-3-Hydroxypalmitoyl-[acyl-carrier-protein]:NADP+ oxidoreductase | NADP + R-3-hydroxypalmitoyl-acyl-carrierprotein- <-> H+ + NADPH + 3-oxohexadecanoyl-acp | cytosol | 1.1.1.100 | LR027880_1_312 | -
(3R)-3-Hydroxyhexanoyl-[acyl-carrier-protein]:NADP+ oxidoreductase | NADP + D-3-Hydroxyhexanoyl-[acp] <-> H+ + NADPH + 3-Oxohexanoyl-[acp] | cytosol | 1.1.1.100 | LR027880_1_312 | -
(3R)-3-Hydroxydecanoyl-[acyl-carrier-protein]:NADP+ oxidoreductase | H+ + NADPH + 3-oxodecanoyl-acp -> NADP + (R)-3-Hydroxydecanoyl-[acyl-carrier protein] | cytosol | 1.1.1.100 | LR027880_1_312 | -
(3R)-3-Hydroxybutanoyl-[acyl-carrier-protein] hydro-lyase | (R)-3-Hydroxydecanoyl-[acyl-carrier protein] <-> H2O + (2E)-Decenoyl-[acp] | cytosol | 2.3.1.85, 2.3.1.86 | LR027880_1_312 | -
(3R)-3-Hydroxybutanoyl-[acyl-carrier protein]:NADP+ oxidoreductase | NADP + (R)-3-Hydroxybutanoyl-[acyl-carrier protein] <-> H+ + NADPH + Acetoacetyl-ACP | cytosol | 1.1.1.100 | LR027880_1_312 | -
(3R)-3-Hydroxydodecanoyl-[acyl-carrier-protein]:NADP+ oxidoreductase | NADP + D-3-Hydroxydodecanoyl-[acp] <-> H+ + NADPH + 3-oxododecanoyl-acp | cytosol | 1.1.1.100 | LR027880_1_312 | -
(3R)-3-Hydroxyoctanoyl-[acyl-carrier-protein]:NADP+ oxidoreductase | NADP + (R)-3-Hydroxyoctanoyl-[acyl-carrier protein] <-> H+ + NADPH + 3-oxooctanoyl-acp | cytosol | 1.1.1.100 | LR027880_1_312 | -
(3R)-3-Hydroxytetradecanoyl-[acyl-carrier-protein]:NADP+ oxidoreductase | NADP + HMA <-> H+ + NADPH + 3-oxotetradecanoyl-acp | cytosol | 1.1.1.100 | LR027880_1_312 | -
4-methyl-3-oxo-hexanoyl-ACP:NADP+ oxidoreductase | H+ + NADPH + 4-methyl-3-oxo-hexanoyl-ACP <-> NADP + 4-methyl-3-hydroxy-hexanoyl-ACP | cytosol | 1.1.1.100 | LR027880_1_312 | -
6-methyl-3-oxo-octanoyl-ACP:NADP+ oxidoreductase | H+ + NADPH + 6-methyl-3-oxo-octanoyl-ACP <-> NADP + 6-methyl-3-hydroxy-octanoyl-ACP | cytosol | 1.1.1.100 | LR027880_1_312 | -
8-methyl-3-oxo-decanoyl-ACP:NADP+ oxidoreductase | H+ + NADPH + 8-methyl-3-oxo-decanoyl-ACP <-> NADP + 8-methyl-3-hydroxy-decanoyl-ACP | cytosol | 1.1.1.100 | LR027880_1_312 | -
10-methyl-3-oxo-dodecanoyl-ACP:NADP+ oxidoreductase | H+ + NADPH + 10-methyl-3-oxo-dodecanoyl-ACP <-> NADP + 10-methyl-3-hydroxy-dodecanoyl-ACP | cytosol | 1.1.1.100 | LR027880_1_312 | -
12-methyl-3-oxo-tetra-decanoyl-ACP:NADP+ oxidoreductase | H+ + NADPH + 12-methyl-3-oxo-tetra-decanoyl-ACP <-> NADP + 12-methyl-3-hydroxy-tetra-decanoyl-ACP | cytosol | 1.1.1.100 | LR027880_1_312 | -
14-methyl-3-oxo-hexa-decanoyl-ACP:NADP+ oxidoreductase | H+ + NADPH + 14-methyl-3-oxo-hexa-decanoyl-ACP <-> NADP + 14-methyl-3-hydroxy-hexa-decanoyl-ACP | cytosol | 1.1.1.100 | LR027880_1_312 | -
5-methyl-3-oxo-hexanoyl-ACP:NADP+ oxidoreductase | H+ + NADPH + 5-methyl-3-oxo-hexanoyl-ACP <-> NADP + 5-methyl-3-hydroxy-hexanoyl-ACP | cytosol | 1.1.1.100 | LR027880_1_312 | -
7-methyl-3-oxo-octanoyl-ACP:NADP+ oxidoreductase | H+ + NADPH + 7-methyl-3-oxo-octanoyl-ACP <-> NADP + 7-methyl-3-hydroxy-octanoyl-ACP | cytosol | 1.1.1.100 | LR027880_1_312 | -
9-methyl-3-oxo-decanoyl-ACP:NADP+ oxidoreductase | H+ + NADPH + 9-methyl-3-oxo-decanoyl-ACP <-> NADP + 9-methyl-3-hydroxy-decanoyl-ACP | cytosol | 1.1.1.100 | LR027880_1_312 | -
11-methyl-3-oxo-dodecanoyl-ACP:NADP+ oxidoreductase | H+ + NADPH + 11-methyl-3-oxo-dodecanoyl-ACP <-> NADP + 11-methyl-3-hydroxy-dodecanoyl-ACP | cytosol | 1.1.1.100 | LR027880_1_312 | -
13-methyl-3-oxo-tetra-decanoyl-ACP:NADP+ oxidoreductase | H+ + NADPH + 13-methyl-3-oxo-tetra-decanoyl-ACP <-> NADP + 13-methyl-3-hydroxy-tetra-decanoyl-ACP | cytosol | 1.1.1.100 | LR027880_1_312 | -
15-methyl-3-oxo-hexa-decanoyl-ACP:NADP+ oxidoreductase | H+ + NADPH + 15-methyl-3-oxo-hexa-decanoyl-ACP <-> NADP + 15-methyl-3-hydroxy-hexa-decanoyl-ACP | cytosol | 1.1.1.100 | LR027880_1_312 | -
4-methyl-3-oxo-pentanoyl-ACP:NADP+ oxidoreductase | H+ + NADPH + 4-methyl-3-oxo-pentanoyl-ACP <-> NADP + 4-methyl-3-hydroxy-pentanoyl-ACP | cytosol | 1.1.1.100 | LR027880_1_312 | -
6-methyl-3-oxo-heptanoyl-ACP:NADP+ oxidoreductase | H+ + NADPH + 6-methyl-3-oxo-heptanoyl-ACP <-> NADP + 6-methyl-3-hydroxy-heptanoyl-ACP | cytosol | 1.1.1.100 | LR027880_1_312 | -
8-methyl-3-oxo-nonanoyl-ACP:NADP+ oxidoreductase | H+ + NADPH + 8-methyl-3-oxo-nonanoyl-ACP <-> NADP + 8-methyl-3-hydroxy-nonanoyl-ACP | cytosol | 1.1.1.100 | LR027880_1_312 | -
10-methyl-3-oxo-undecanoyl-ACP:NADP+ oxidoreductase | H+ + NADPH + 10-methyl-3-oxo-undecanoyl-ACP <-> NADP + 10-methyl-3-hydroxy-undecanoyl-ACP | cytosol | 1.1.1.100 | LR027880_1_312 | -
12-methyl-3-oxo-tridecanoyl-ACP:NADP+ oxidoreductase | H+ + NADPH + 12-methyl-3-oxo-tridecanoyl-ACP <-> NADP + 12-methyl-3-hydroxy-tridecanoyl-ACP | cytosol | 1.1.1.100 | LR027880_1_312 | -
14-methyl-3-oxo-pentadecanoyl-ACP:NADP+ oxidoreductase | H+ + NADPH + 14-methyl-3-oxo-pentadecanoyl-ACP <-> NADP + 14-methyl-3-hydroxy-pentadecanoyl-ACP | cytosol | 1.1.1.100 | LR027880_1_312 | -
3-Hydroxyoctodecanoyl-ACP:NADP+ oxidoreductase | H+ + NADPH + 3-Oxooctodecanoyl-ACP <-> NADP + 3-Hydroxyoctodecanoyl-ACP | cytosol | 1.1.1.100 | LR027880_1_312 | -
(3R)-3-Hydroxypalmitoyl-[acyl-carrier protein] hydro-lyase | R-3-hydroxypalmitoyl-acyl-carrierprotein- <-> H2O + 2-Hexadecenoyl-[acyl-carrier protein] | cytosol | 4.2.1.59 | - | -
3-oxoacyl-[acyl-carrier-protein] reductase (n-C12:1) | H+ + NADPH + 3-oxo-cis-dodec-5-enoyl-[acyl-carrier protein] <-> NADP + (R)-3-hydroxy-cis-dodec-5-enoyl-[acyl-carrier protein] | cytosol | 1.1.1.100 | LR027880_1_312 | -
3-hydroxyacyl-[acyl-carrier-protein] dehydratase (n-C12:1) | (R)-3-hydroxy-cis-dodec-5-enoyl-[acyl-carrier protein] -> H2O + trans-3-cis-5-dodecenoyl-[acyl-carrier protein] | cytosol | 4.2.1.59 | - | -
3-oxoacyl-[acyl-carrier-protein] reductase (n-C14:1) | H+ + NADPH + 3-oxo-cis-myristol-7-eoyl-[acyl-carrier protein] <-> NADP + (R)-3-hydroxy-cis-myristol-7-eoyl-[acyl-carrier protein] | cytosol | 1.1.1.100 | LR027880_1_312 | -
3-hydroxyacyl-[acyl-carrier-protein] dehydratase (n-C14:1) | (R)-3-hydroxy-cis-myristol-7-eoyl-[acyl-carrier protein] -> H2O + trans-3-cis-7-myristoleoyl-[acyl-carrier protein] | cytosol | 4.2.1.59 | - | -
3-oxoacyl-[acyl-carrier-protein] reductase (n-C16:1) | H+ + NADPH + 3-oxo-cis-palm-9-eoyl-[acyl-carrier protein] <-> NADP + (R)-3-hydroxy-cis-palm-9-eoyl-[acyl-carrier protein] | cytosol | 1.1.1.100 | LR027880_1_312 | -
3-hydroxyacyl-[acyl-carrier-protein] dehydratase (n-C16:1) | (R)-3-hydroxy-cis-palm-9-eoyl-[acyl-carrier protein] -> H2O + trans-3-cis-9-palmitoleoyl-[acyl-carrier protein] | cytosol | 4.2.1.59 | - | -
3-oxoacyl-[acyl-carrier-protein] reductase (n-C18:0) | H+ + NADPH + 3-Oxooctadecanoyl-[acyl-carrier protein] <-> NADP + R-3-Hydroxyoctadecanoyl-acyl-carrierprotein- | cytosol | 1.1.1.100 | LR027880_1_312 | -
3-hydroxyacyl-[acyl-carrier-protein] dehydratase (n-C18:0) | R-3-Hydroxyoctadecanoyl-acyl-carrierprotein- -> H2O + trans-octadec-2-enoyl-[acyl-carrier protein] | cytosol | 4.2.1.59 | - | -
3-oxoacyl-[acyl-carrier-protein] reductase (n-C18:1) | H+ + NADPH + 3-oxo-cis-vacc-11-enoyl-[acyl-carrier protein] <-> NADP + (R)-3-hydroxy-cis-vacc-11-enoyl-[acyl-carrier protein] | cytosol | 1.1.1.100 | LR027880_1_312 | -
3-hydroxyacyl-[acyl-carrier-protein] dehydratase (n-C18:1) | (R)-3-hydroxy-cis-vacc-11-enoyl-[acyl-carrier protein] -> H2O + trans-3-cis-11-vacceoyl-[acyl-carrier protein] | cytosol | 4.2.1.59 | - | -

Subsystem: PWY-8427